One subsystem of Path2Models BMID000000140566, a genome-scale metabolic model of Bos taurus: 44 reactions and 22 genes.
The model assigns no subsystems; reactions are grouped by the KEGG pathway of their KEGG reaction, so a group may be only a fragment of its pathway. Arrows are two-way because the pipeline did not curate directions.

reaction | equation | compartment | EC | gene rule | PMID
3alpha,7alpha,12alpha-trihydroxy-5beta-cholestan-26-oyl-CoA 25-epimerase | (25R)-3alpha,7alpha,12alpha-trihydroxy-5beta-cholestan-26-oyl-CoA(4-) <-> (25S)-3α,7α,12α-trihydroxy-5β-cholestanoyl-CoA | intracellular | 5.1.99.4 | AMACR | -
(25S)-3alpha,7alpha,12alpha-trihydroxy-5beta-cholestan-26-oyl-CoA:acceptor 24,25-oxidoreductase | AH2 + (24E)-3alpha,7alpha,12alpha-trihydroxy-5beta-cholest-24-en-26-oyl-CoA <-> (25S)-3α,7α,12α-trihydroxy-5β-cholestanoyl-CoA + an oxidized electron acceptor | intracellular | 1.17.99.-, 1.17.99.3 | ACOX2 | -
cholesterol,hydrogen-donor:oxygen oxidoreductase (25-hydroxylating) | H2O + 25-hydroxycholesterol + an oxidized electron acceptor <-> cholesterol + AH2 + dioxygen | intracellular | 1.14.99.38 | CH25H | -
(25S)-3alpha,7alpha-dihydroxy-5beta-cholestanoyl-CoA:acceptor 24,25-oxidoreductase | AH2 + (24E)-3α,7α-dihydroxy-5β-cholest-24-enoyl-CoA <-> (25S)-3α,7α-dihydroxy-5β-cholestanoyl-CoA + an oxidized electron acceptor | intracellular | 1.17.99.3 | ACOX2 | -
3alpha,7alpha-dihydroxy-5beta-cholestanoyl-CoA 25-epimerase | (25R)-3alpha,7alpha-dihydroxy-5beta-cholestan-26-oyl-CoA(4-) <-> (25S)-3α,7α-dihydroxy-5β-cholestanoyl-CoA | intracellular | 5.1.99.4 | AMACR | -
cholesterol,NADPH:oxygen oxidoreductase (24-hydroxylating) | H(+) + cholesterol + dioxygen + NADPH <-> (24S)-24-hydroxycholesterol + H2O + NADP(+) | intracellular | 1.14.13.98 | CYP46A1 or MetaCyc_511429_MONOMER or MetaCyc_506438_MONOMER | -
cholest-5-ene-3beta,27-diol,NADPH:oxygen oxidoreductase (7alpha-hydroxylating) | H2O + NADP(+) + 7alpha,26-dihydroxycholesterol <-> H(+) + dioxygen + NADPH + 26-hydroxycholesterol | intracellular | 1.14.13.100, 1.14.13.17, 1.14.13.60 | CYP7B1 or CYP7A1 or MetaCyc_529552_MONOMER | -
cholest-5-ene-3beta,25-diol,NADPH:oxygen oxidoreductase(7alpha-hydroxylating) | H(+) + dioxygen + NADPH + 25-hydroxycholesterol <-> 7alpha,25-dihydroxycholesterol + H2O + NADP(+) | intracellular | 1.14.13.100 | CYP7B1 or MetaCyc_529552_MONOMER | -
cholest-5-ene-3beta,26-diol,NADPH:oxygen oxidoreductase (26-hydroxylating) | H(+) + 3 H2O + 2 NADP(+) + cholest-5-en-3β-ol-26-oate <-> 2 H(+) + 2 dioxygen + 2 NADPH + 26-hydroxycholesterol | intracellular | 1.14.13.15 | CYP27A1 | -
7alpha,26-dihydroxy-4-cholesten-3-one,NADPH:oxygen oxidoreductase (26-hydroxylating) | 3 H2O + 2 NADP(+) + 7alpha-Hydroxy-3-oxo-4-cholestenoate <-> 2 H(+) + 2 dioxygen + 2 NADPH + 7alpha,26-dihydroxycholest-4-en-3-one | intracellular | 1.14.13.15 | CYP27A1 | -
7alpha,27-dihydroxycholesterol:NAD+ 3-oxidoreductase | H(+) + NADH(2-) + 7alpha,26-dihydroxycholest-4-en-3-one <-> NAD(+) + 7alpha,26-dihydroxycholesterol | intracellular | 1.1.1.145, 1.1.1.181 | HSD3B7 | -
3beta,7alpha-dihydroxy-5-cholestenoate:NAD+ 3-oxidoreductase | H(+) + NADH(2-) + 7alpha-Hydroxy-3-oxo-4-cholestenoate <-> 3beta,7alpha-Dihydroxy-5-cholestenoate + NAD(+) | intracellular | 1.1.1.181 | HSD3B7 | -
3beta-hydroxy-5-cholestenoate,NADPH:oxygen oxidoreductase (7alpha-hydroxylating) | H2O + NADP(+) + 3beta,7alpha-Dihydroxy-5-cholestenoate <-> H(+) + H(+) + dioxygen + NADPH + cholest-5-en-3β-ol-26-oate | intracellular | 1.14.13.100 | CYP7B1 | -
5beta-Cholestane-3alpha,7alpha,12alpha-triol,NADPH:oxygen oxidoreductase (26-hydroxylating) | H2O + NADP(+) + (25R)-5beta-cholestane-3alpha,7alpha,12alpha,26-tetrol <-> H(+) + dioxygen + NADPH + 5beta-cholestane-3alpha,7alpha,12alpha-triol | intracellular | 1.14.13.15 | CYP27A1 | -
Cholesterol,NADPH:oxygen oxidoreductase (7alpha-hydroxylating) | H2O + NADP(+) + 7alpha-hydroxycholesterol <-> H(+) + cholesterol + dioxygen + NADPH | intracellular | 1.14.13.17 | CYP7A1 or MetaCyc_510507_MONOMER | -
cholesterol 26-hydroxylase | H2O + NADP(+) + 26-hydroxycholesterol <-> H(+) + cholesterol + dioxygen + NADPH | intracellular | 1.14.13.15 | CYP27A1 | -
3alpha,7alpha,12alpha-trihydroxy-5beta-cholestanoate,NADPH:oxygen oxidoreductase (26-hydroxylating) | H2O + NADP(+) + (25R)-3alpha,7alpha,12alpha-trihydroxy-5beta-cholestan-26-oate <-> dioxygen + NADPH + (25R)-3alpha,7alpha,12alpha-trihydroxy-5beta-cholestan-26-al | intracellular | 1.14.13.15 | CYP27A1 | -
7alpha-hydroxycholest-4-en-3-one,NADPH:oxygen oxidoreductase(12alpha-hydroxylating) | H2O + NADP(+) + 7alpha,12alpha-dihydroxycholest-4-en-3-one <-> H(+) + dioxygen + 7alpha-hydroxycholest-4-en-3-one + NADPH | intracellular | 1.14.13.95 | CYP8B1 or MetaCyc_538964_MONOMER | -
24-Hydroxycholesterol,NADPH:oxygen oxidoreductase(7alpha-hydroxylating) | H2O + (24S)-7alpha,24-dihydroxycholesterol + NADP(+) <-> H(+) + (24S)-24-hydroxycholesterol + dioxygen + NADPH | intracellular | 1.14.13.99 | CYP39A1 | -
5beta-cholestane-3alpha,7alpha-diol,NADPH:oxygen oxidoreductase (26-hydroxylating) | H(+) + dioxygen + NADPH + 5beta-cholestane-3alpha,7alpha-diol <-> 5beta-cholestane-3alpha,7alpha,26-triol + H2O + NADP(+) | intracellular | 1.14.13.15 | CYP27A1 | -
7alpha-Hydroxy-5beta-cholestan-3-one:NADP+ delta4-oxidoreductase | H(+) + 7alpha-hydroxycholest-4-en-3-one + NADPH <-> 7alpha-hydroxy-5beta-cholestan-3-one + NADP(+) | intracellular | 1.3.1.3, 1.3.99.6 | AKR1D1 | -
3alpha,7alpha-dihydroxy-5beta-cholestanate,NADPH:oxygen oxidoreductase (26-hydroxylating) | H2O + NADP(+) + (25R)-3alpha,7alpha-dihydroxy-5beta-cholestan-26-oate <-> 3alpha,7alpha-dihydroxy-5beta-cholestan-26-al + dioxygen + NADPH | intracellular | 1.14.13.15 | CYP27A1 | -
R08758 | 3alpha,7alpha-dihydroxy-5beta-cholestan-26-al <-> 5beta-cholestane-3alpha,7alpha,26-triol | intracellular | 1.14.13.15 | CYP27A1 | -
7alpha,12alpha-Dihydroxy-5beta-cholestan-3-one:NADP+ delta4-oxidoreductase | H(+) + NADPH + 7alpha,12alpha-dihydroxycholest-4-en-3-one <-> 7alpha,12alpha-dihydroxy-5beta-cholestan-3-one + NADP(+) | intracellular | 1.3.1.3, 1.3.99.6 | AKR1D1 | -
7alpha-Hydroxycholesterol:NAD+ 3-oxidoreductase | H(+) + NADH(2-) + 7alpha-hydroxycholest-4-en-3-one <-> 7alpha-hydroxycholesterol + NAD(+) | intracellular | 1.1.1.145, 1.1.1.181 | HSD3B7 | -
cholest-5-ene-3beta,7alpha,25-triol:NAD+ 3-oxidoreductase | H(+) + NADH(2-) + 7alpha,25-Dihydroxy-4-cholesten-3-one <-> 7alpha,25-dihydroxycholesterol + NAD(+) | intracellular | 1.1.1.181 | HSD3B7 | -
3alpha,7alpha,24-trihydroxy-5beta-cholestanoyl-CoA:NAD+ oxidoreductase | H(+) + NADH(2-) + 3α,7α-dihydroxy-24-oxo-5β-cholestanoyl CoA <-> (24R,25R)-3α,7α,24-trihydroxy-5β-cholestanoyl CoA + NAD(+) | intracellular | 1.1.1.35 | HSD17B4 | -
3alpha,7alpha,12alpha,24-tetrahydroxy-5beta-cholestanoyl-CoA:NAD+ oxidoreductase | H(+) + NADH(2-) + 3alpha,7alpha,12alpha-trihydroxy-24-oxo-5beta-cholestan-26-oyl-CoA(4-) <-> (24R,25R)-3alpha,7alpha,12alpha,24-tetrahydroxy-5beta-cholestan-26-oyl-CoA + NAD(+) | intracellular | 1.1.1.35 | HSD17B4 | -
(24R,25R)-3alpha,7alpha,12alpha,24-tetrahydroxy-5beta-cholestanoyl-CoA hydro-lyase | H2O + (24E)-3alpha,7alpha,12alpha-trihydroxy-5beta-cholest-24-en-26-oyl-CoA <-> (24R,25R)-3alpha,7alpha,12alpha,24-tetrahydroxy-5beta-cholestan-26-oyl-CoA | intracellular | 4.2.1.107 | HSD17B4 | -
(24S)-cholest-5-ene-3beta,7alpha,24-triol:NAD+ 3-oxidoreductase | H(+) + NADH(2-) + 7alpha,24-dihydroxycholest-4-en-3-one <-> (24S)-7alpha,24-dihydroxycholesterol + NAD(+) | intracellular | 1.1.1.181 | HSD3B7 | -
3alpha,7alpha,24-trihydroxy-5beta-cholestanoyl-CoA hydro-lyase [3alpha,7alpha-dihydroxy-5beta-cholest-24-enoyl-CoA-forming] | H2O + (24E)-3α,7α-dihydroxy-5β-cholest-24-enoyl-CoA <-> (24R,25R)-3α,7α,24-trihydroxy-5β-cholestanoyl CoA | intracellular | 4.2.1.107 | HSD17B4 | -
R08759 | (25R)-5beta-cholestane-3alpha,7alpha,12alpha,26-tetrol <-> (25R)-3alpha,7alpha,12alpha-trihydroxy-5beta-cholestan-26-al | intracellular | 1.14.13.15 | CYP27A1 | -
3alpha,7alpha,12alpha-trihydroxy-5beta-cholanoyl-CoA:propanoyl-CoA C-acyltransferase | CoA + 3alpha,7alpha,12alpha-trihydroxy-24-oxo-5beta-cholestan-26-oyl-CoA(4-) <-> choloyl-CoA + propionyl-CoA(4-) | intracellular | 2.3.1.154, 2.3.1.16, 2.3.1.176 | SCP2 | -
Cholate:CoA ligase (AMP-forming) | diphosphate(3-) + AMP + choloyl-CoA <-> CoA + ATP + cholate | intracellular | 6.2.1.7 | SLC27A5 or ACOT8 | -
choloyl-CoA hydrolase | H2O + choloyl-CoA <-> H(+) + CoA + cholate | intracellular | 3.1.2.27 | ACOT8 or SLC27A5 | -
Choloyl-CoA:glycine N-choloyltransferase | H(+) + CoA + glycocholate <-> glycine + choloyl-CoA | intracellular | 2.3.1.65 | ACNAT or BAAT | -
Choloyl-CoA:glycine N-choloyltransferase | taurine + choloyl-CoA <-> CoA + Taurocholate | intracellular | 2.3.1.65 | ACNAT or BAAT | -
3alpha,7alpha-dihydroxy-5beta-cholanoyl-CoA:glycine N-choloyltransferase | H(+) + CoA + glycochenodeoxycholate <-> glycine + chenodeoxycholoyl-CoA | intracellular | 2.3.1.65 | ACNAT or BAAT | -
Propanoyl-CoA:acetyl-CoA C-acyltransferase | CoA + 3α,7α-dihydroxy-24-oxo-5β-cholestanoyl CoA <-> chenodeoxycholoyl-CoA + propionyl-CoA(4-) | intracellular | 2.3.1.154, 2.3.1.176 | SCP2 | -
chenodeoxycholate:CoA ligase (AMP-forming) | diphosphate(3-) + AMP + chenodeoxycholoyl-CoA <-> chenodeoxycholate + CoA + ATP | intracellular | 6.2.1.7 | SLC27A5 or ACOT8 | -
chenodeoxycholoyl-CoA hydrolase | H2O + chenodeoxycholoyl-CoA <-> H(+) + chenodeoxycholate + CoA | intracellular | 3.1.2.27 | ACOT8 or SLC27A5 | -
3alpha,7alpha-dihydroxy-5beta-cholanoyl-CoA:taurine N-choloyltransferase | H(+) + CoA + taurochenodeoxycholate <-> taurine + chenodeoxycholoyl-CoA | intracellular | 2.3.1.65 | ACNAT or BAAT | -
3alpha,7alpha-dihydroxy-5beta-cholestanate:CoA ligase (AMP-forming) | diphosphate(3-) + AMP + (25R)-3alpha,7alpha-dihydroxy-5beta-cholestan-26-oyl-CoA(4-) <-> CoA + ATP + (25R)-3alpha,7alpha-dihydroxy-5beta-cholestan-26-oate | intracellular | 6.2.1.28, 6.2.1.7 | SLC27A5 | -
3alpha,7alpha,12alpha-trihydroxy-5beta-cholestanoate:CoA ligase (AMP-forming) | diphosphate(3-) + AMP + (25R)-3alpha,7alpha,12alpha-trihydroxy-5beta-cholestan-26-oyl-CoA(4-) <-> CoA + ATP + (25R)-3alpha,7alpha,12alpha-trihydroxy-5beta-cholestan-26-oate | intracellular | 6.2.1.3, 6.2.1.7 | SLC27A5 | -

Subsystem: Primary bile acid biosynthesis